Path2Models BMID000000141070: Aflatoxin biosynthesis
Organism: Sebaldella termitidis (strain ATCC 33386 / NCTC 11300)
1 reaction and 4 genes.
The model assigns no subsystems; reactions are grouped by the KEGG pathway of their KEGG reaction, so a group may be only a fragment of its pathway. Arrows are two-way because the pipeline did not curate directions.

reaction | equation | compartment | EC | gene rule | PMID
MNXR358_i: Acetyl-CoA:carbon-dioxide ligase (ADP-forming) | H(+) + malonyl-CoA(5-) + ADP + phosphate <=> acetyl-CoA(4-) + ATP + bicarbonate | intracellular | 6.4.1.2 | Sterm_1179 or Sterm_1713 or Sterm_1714 or Sterm_1749 | -

Genes: Sterm_1179, Sterm_1713, Sterm_1714, Sterm_1749